Path2Models BMID000000141188: Biosynthesis of ansamycins
Organism: Campylobacter lari (strain RM2100 / D67 / ATCC BAA-1060)
1 reaction and 1 gene.
The model assigns no subsystems; reactions are grouped by the KEGG pathway of their KEGG reaction, so a group may be only a fragment of its pathway. Arrows are two-way because the pipeline did not curate directions.

1. sedoheptulose-7-phosphate:D-glyceraldehyde-3-phosphate glycolaldehydetransferase, EC 2.2.1.-, 2.2.1.1
   sedoheptulose 7-phosphate(2-) + 1-deoxy-1-imino-D-erythrose 4-phosphate ⇌ 3-amino-3-deoxy-D-fructose 6-phosphate + D-ribose 5-phosphate  (intracellular)
   Genes: Cla_0116